One subsystem of Gut microbiome atlas model msp_0405, a genome-scale metabolic model of Ruminococcus sp. CAG:403 (metagenomic species pangenome msp_0405): 5 reactions.
The model file names no subsystems; reactions are grouped by the subsystem or pathway that their identifiers have in BiGG, VMH, KEGG or MetaCyc, so a group may be only a fragment of its pathway.

reaction | equation | compartment | EC | gene rule | PMID
ATP:pyridoxal 5'-phosphotransferase | ATP + Pyridoxal => ADP + Pyridoxal phosphate | cytosol | 2.7.1.35 | - | -
ATP:pyridoxal 5'-phosphotransferase | ATP + Pyridoxol => ADP + Pyridoxine phosphate | cytosol | 2.7.1.35 | - | -
ATP:pyridoxal 5'-phosphotransferase | ATP + PM => ADP + Pyridoxamine phosphate | cytosol | 2.7.1.35 | - | -
O-Phospho-4-hydroxy-L-threonine:2-oxoglutarate aminotransferase | 2-Oxoglutarate + 4-(Phosphonooxy)-threonine <=> L-Glutamate + 2-Oxo-3-hydroxy-4-phosphobutanoate | cytosol | 2.6.1.52 | - | -
O-Phospho-4-hydroxy-L-threonine phospho-lyase (adding water) | H2O + 4-(Phosphonooxy)-threonine => Phosphate + H+ + 4-Hydroxy-L-threonine | cytosol | 4.2.3.1 | - | -

Subsystem: Vitamin B6 metabolism